A KEGG organism pathway
Organism: Escherichia coli APEC O1 (APEC) (Prokaryotes > Bacteria > Enterobacteria > Escherichia)
Derived from the reference map by orthology, which does not show that the pathway is active here.

Reactions:
  sn-Glycerol 3-phosphate => 1-Acyl-sn-glycerol 3-phosphate. sn-Glycerol 3-phosphate + Acyl-CoA <=> 1-Acyl-sn-glycerol 3-phosphate + CoA (R00851, EC 2.3.1.15). Catalysed by glycerol-3-phosphate O-acyltransferase: plsB (APECO1_2428).
  1-Acyl-sn-glycerol 3-phosphate => Phosphatidate. Phosphatidate + CoA <=> 1-Acyl-sn-glycerol 3-phosphate + Acyl-CoA (R02241, EC 2.3.1.51). Catalysed by 1-acyl-sn-glycerol-3-phosphate acyltransferase: plsC (APECO1_3401).
  Glycerol => sn-Glycerol 3-phosphate. ATP + Glycerol <=> ADP + sn-Glycerol 3-phosphate (R00847, EC 2.7.1.30). Catalysed by glycerol kinase: glpK (APECO1_2543).
  Acyl phosphate + sn-Glycerol 3-phosphate => 1-Acyl-sn-glycerol 3-phosphate. Acyl phosphate + sn-Glycerol 3-phosphate <=> 1-Acyl-sn-glycerol 3-phosphate + Orthophosphate (R12241, EC 2.3.1.275). Catalysed by acyl phosphate:glycerol-3-phosphate acyltransferase: ygiH (APECO1_3355).
  1,2-Diacyl-sn-glycerol => Phosphatidate. ATP + 1,2-Diacyl-sn-glycerol <=> ADP + Phosphatidate (R02240, EC 2.7.1.107). Catalysed by diacylglycerol kinase (ATP): dgkA (APECO1_2427).
  Digalactosyl-diacylglycerol => 1,2-Diacyl-3-beta-D-galactosyl-sn-glycerol. Digalactosyl-diacylglycerol + H2O <=> 1,2-Diacyl-3-beta-D-galactosyl-sn-glycerol + D-Galactose (R04470, EC 3.2.1.22). Catalysed by alpha-galactosidase: melA (APECO1_2332).
  Glycerol <=> Glycerone. Glycerol + NAD+ <=> Glycerone + NADH + H+ (R01034, EC 1.1.1.6). Catalysed by glycerol dehydrogenase: cglD (APECO1_2102), gldA (APECO1_2521).
  Glycerone => Glycerone phosphate. Phosphoenolpyruvate + Glycerone <=> Pyruvate + Glycerone phosphate (R01012, EC 2.7.1.121). Catalysed by phosphoenolpyruvate---glycerone phosphotransferase subunit DhaK: ptnC (APECO1_2103), dhaK (APECO1_317); phosphoenolpyruvate---glycerone phosphotransferase subunit DhaL: ptnK (APECO1_2104), dhaL (APECO1_316); phosphoenolpyruvate---glycerone phosphotransferase subunit DhaM: ycgC (APECO1_315).
  D-Glycerate => 2-Phospho-D-glycerate. D-Glycerate + ATP <=> 2-Phospho-D-glycerate + ADP (R08572, EC 2.7.1.165). Catalysed by glycerate 2-kinase: glxK (APECO1_1501), gclK (APECO1_2098), garK (APECO1_3303).
  Glycerol <=> D-Glyceraldehyde. Glycerol + NADP+ <=> D-Glyceraldehyde + NADPH + H+ (R01041, EC 1.1.1.2). Catalysed by alcohol dehydrogenase (NADP+): yahK (APECO1_1661).
  Acyl-[acyl-carrier protein] => Acyl phosphate. Acyl-[acyl-carrier protein] + Orthophosphate <=> Acyl phosphate + Acyl-carrier protein (R12240, EC 2.3.1.274). Catalysed by phosphate acyltransferase: pslX (APECO1_171).

This pathway is Glycerolipid metabolism - Escherichia coli APEC O1 (APEC).
KEGG pathway ecv00561
Class: Metabolism > Lipid metabolism
